Glycolysis / Gluconeogenesis in Lactiplantibacillus plantarum 2165
Subsystem of Lactobacillus plantarum 2165 (Tjmoutinho/Lactobacillus), a genome-scale metabolic model of Lactiplantibacillus plantarum 2165. It holds 22 reactions and 47 genes.
The model file names no subsystems; reactions are grouped by the subsystem or pathway that their identifiers have in BiGG, VMH, KEGG or MetaCyc, so a group may be only a fragment of its pathway.

1. ATP:oxaloacetate carboxy-lyase (transphosphorylating;phosphoenolpyruvate-forming) (rxn00247_c), EC 4.1.1.49
   ATP + Oxaloacetate -> ADP + CO2 + Phosphoenolpyruvate  (cytosol)
   Genes: 1385855_._3_._peg_._860

2. ITP:oxaloacetate carboxy-lyase (adding ITP; phosphoenolpyruvate-forming) (rxn00519_c), EC 4.1.1.32
   Oxaloacetate + ITP <-> CO2 + Phosphoenolpyruvate + IDP  (cytosol)
   Genes: 1385855_._3_._peg_._1694

3. ATP:pyruvate 2-O-phosphotransferase (rxn00148_c), EC 2.7.1.40
   ATP + Pyruvate <-> ADP + Phosphoenolpyruvate + H+  (cytosol)
   Genes: 1385855_._3_._peg_._2495

4. 2-phospho-D-glycerate hydro-lyase (phosphoenolpyruvate-forming) (rxn00459_c), EC 4.2.1.11
   2-Phospho-D-glycerate <-> H2O + Phosphoenolpyruvate  (cytosol)
   Genes: 1385855_._3_._peg_._2634 or 1385855_._3_._peg_._2650 or 1385855_._3_._peg_._2651 or 1385855_._3_._peg_._2652 or 1385855_._3_._peg_._2653

5. Salicin 6-phosphate glucohydrolase (rxn03482_c), EC 3.2.1.86
   H2O + Salicin-6P -> beta-D-Glucose 6-phosphate + Saligenin  (cytosol)
   Genes: (1385855_._3_._peg_._1443 or 1385855_._3_._peg_._1444 or 1385855_._3_._peg_._210 or 1385855_._3_._peg_._2170 or 1385855_._3_._peg_._2171 or 1385855_._3_._peg_._2175 or 1385855_._3_._peg_._2237 or 1385855_._3_._peg_._2238 or 1385855_._3_._peg_._2551) or (1385855_._3_._peg_._1443 or 1385855_._3_._peg_._1444 or 1385855_._3_._peg_._210 or 1385855_._3_._peg_._2170 or 1385855_._3_._peg_._2171 or 1385855_._3_._peg_._2175 or 1385855_._3_._peg_._2237 or 1385855_._3_._peg_._2238 or 1385855_._3_._peg_._2551)

6. beta-D-Glucose 6-phosphate ketol-isomerase (rxn02380_c), EC 5.3.1.9
   beta-D-Glucose 6-phosphate <-> D-fructose-6-phosphate  (cytosol)
   Genes: 1385855_._3_._peg_._2266 or 1385855_._3_._peg_._2458

7. ATP:beta-D-glucose 6-phosphotransferase (rxn01169_c), EC 2.7.1.1, 2.7.1.2
   ATP + beta-D-Glucose <-> ADP + H+ + beta-D-Glucose 6-phosphate  (cytosol)
   Genes: 1385855_._3_._peg_._427

8. alpha-D-Glucose 6-phosphate ketol-isomerase (rxn01977_c), EC 5.1.3.15, 5.3.1.9
   D-glucose-6-phosphate <-> beta-D-Glucose 6-phosphate  (cytosol)
   Genes: 1385855_._3_._peg_._2266 or 1385855_._3_._peg_._2458

9. D-Glyceraldehyde-3-phosphate:NAD+ oxidoreductase(phosphorylating) (rxn00781_c), EC 1.2.1.12, 1.2.1.59
   NAD + Phosphate + Glyceraldehyde3-phosphate <-> NADH + H+ + 1,3-Bisphospho-D-glycerate  (cytosol)
   Genes: 1385855_._3_._peg_._2181

10. ATP:3-phospho-D-glycerate 1-phosphotransferase (rxn01100_c), EC 2.7.2.3
   ATP + 3-Phosphoglycerate <-> ADP + 1,3-Bisphospho-D-glycerate  (cytosol)
   Genes: 1385855_._3_._peg_._2632

11. GTP:oxaloacetate carboxy-lyase (adding GTP;phosphoenolpyruvate-forming) (rxn00305_c), EC 4.1.1.32
   Oxaloacetate + GTP -> CO2 + GDP + Phosphoenolpyruvate  (cytosol)
   Genes: 1385855_._3_._peg_._1694

12. (S)-Lactate:NAD+ oxidoreductase (rxn00499_c), EC 1.1.1.27
   NAD + L-Lactate <-> NADH + Pyruvate + H+  (cytosol)
   Genes: (1385855_._3_._peg_._1748 or 1385855_._3_._peg_._2142 or 1385855_._3_._peg_._3233 or 1385855_._3_._peg_._3338 or 1385855_._3_._peg_._3365) or (1385855_._3_._peg_._1748 or 1385855_._3_._peg_._2142 or 1385855_._3_._peg_._3233 or 1385855_._3_._peg_._3338 or 1385855_._3_._peg_._3365)

13. pyruvate:thiamin diphosphate acetaldehydetransferase (decarboxylating) (rxn00011_c), EC 1.2.4.1, 2.2.1.6, 4.1.1.1
   Pyruvate + TPP + H+ -> CO2 + 2-Hydroxyethyl-ThPP  (cytosol)
   Genes: 1385855_._3_._peg_._1640 or (1385855_._3_._peg_._1397 and 1385855_._3_._peg_._1398)

14. 2-(alpha-Hydroxyethyl)thiamine diphosphate:lipoamide (rxn02342_c), EC 1.2.4.1
   Lipoamide + 2-Hydroxyethyl-ThPP <-> TPP + S-Acetyldihydrolipoamide  (cytosol)
   Genes: 1385855_._3_._peg_._1397 and 1385855_._3_._peg_._1398

15. acetyl-CoA:enzyme N6-(dihydrolipoyl)lysine S-acetyltransferase (rxn01871_c), EC 2.3.1.12
   Acetyl-CoA + Dihydrolipoamide <-> CoA + S-Acetyldihydrolipoamide  (cytosol)
   Genes: 1385855_._3_._peg_._1399

16. D-glyceraldehyde-3-phosphate aldose-ketose-isomerase (rxn00747_c), EC 5.3.1.1
   Glyceraldehyde3-phosphate <-> Glycerone-phosphate  (cytosol)
   Genes: 1385855_._3_._peg_._2633

17. Arbutin 6-phosphate glucohydrolase (rxn03481_c), EC 3.2.1.86
   H2O + Arbutin-6P -> Quinol + beta-D-Glucose 6-phosphate  (cytosol)
   Genes: (1385855_._3_._peg_._1443 or 1385855_._3_._peg_._1444 or 1385855_._3_._peg_._210 or 1385855_._3_._peg_._2170 or 1385855_._3_._peg_._2171 or 1385855_._3_._peg_._2175 or 1385855_._3_._peg_._2237 or 1385855_._3_._peg_._2238 or 1385855_._3_._peg_._2551) or (1385855_._3_._peg_._1443 or 1385855_._3_._peg_._1444 or 1385855_._3_._peg_._210 or 1385855_._3_._peg_._2170 or 1385855_._3_._peg_._2171 or 1385855_._3_._peg_._2175 or 1385855_._3_._peg_._2237 or 1385855_._3_._peg_._2238 or 1385855_._3_._peg_._2551)

18. 2-Phospho-D-glycerate 2,3-phosphomutase (rxn01106_c), EC 5.4.2.1, 5.4.2.11, 5.4.2.12
   2-Phospho-D-glycerate <-> 3-Phosphoglycerate  (cytosol)
   Genes: 1385855_._3_._peg_._2016 or 1385855_._3_._peg_._250

19. Ethanol:NAD+ oxidoreductase (rxn00543_c), EC 1.1.1.1, 1.1.1.71
   NAD + Ethanol <-> NADH + H+ + Acetaldehyde  (cytosol)
   Genes: (1385855_._3_._peg_._1306 or 1385855_._3_._peg_._1869 or 1385855_._3_._peg_._2301 or 1385855_._3_._peg_._235 or 1385855_._3_._peg_._2536 or 1385855_._3_._peg_._2537) or (1385855_._3_._peg_._1306 or 1385855_._3_._peg_._1869 or 1385855_._3_._peg_._2301 or 1385855_._3_._peg_._235 or 1385855_._3_._peg_._2536 or 1385855_._3_._peg_._2537)

20. Acetaldehyde:NAD+ oxidoreductase (rxn00506_c), EC 1.2.1.3, 1.2.1.5
   H2O + NAD + Acetaldehyde -> NADH + Acetate + 2 H+  (cytosol)
   Genes: 1385855_._3_._peg_._1112

21. alpha-D-Glucose 1-phosphate 1,6-phosphomutase (rxn00704_c), EC 5.4.2.2, 5.4.2.5
   Glucose-1-phosphate <-> D-glucose-6-phosphate  (cytosol)
   Genes: 1385855_._3_._peg_._288 or (1385855_._3_._peg_._1096 or 1385855_._3_._peg_._1127)

22. D-glucose 1-epimerase (rxn01171_c), EC 5.1.3.3
   D-Glucose <-> beta-D-Glucose  (cytosol)
   Genes: 1385855_._3_._peg_._1275 or 1385855_._3_._peg_._1779 or 1385855_._3_._peg_._179